One subsystem of reconC (resendislab/Modeling_Heterogeneity_Cancer_Metabolism_MICOM), a genome-scale metabolic model of Homo sapiens: 9 reactions and 20 genes.

reaction | equation | compartment | EC | gene rule | PMID
acetyl-CoA synthetase | ATP(4-) + coenzyme A(4-) + acetate => AMP(2-) + diphosphate(3-) + acetyl-CoA(4-) | cytoplasm | 6.2.1.1 | ACSS2 or AACS | 10843999, 12623130
enolase | 2-phosphonato-D-glycerate(3-) <=> water + phosphoenolpyruvate | cytoplasm | 4.2.1.11 | ENO1 or ENO3 or ENO3 or ENO2 | 5939, 6626557
UTP:pyruvate O2-phosphotransferase EC:2.7.1.40 | proton + UDP(3-) + phosphoenolpyruvate => pyruvate + UTP(4-) | cytoplasm | 2.7.1.40 | PKLR | 1009117, 7154942
dATP:pyruvate O2-phosphotransferase Purine metabolism EC:2.7.1.40 | proton + phosphoenolpyruvate + dADP(3-) => pyruvate + dATP(4-) | cytoplasm | 2.7.1.40 | PKLR | 1009117, 7154942
glyceraldehyde-3-phosphate dehydrogenase | hydrogenphosphate + NAD(1-) + glyceraldehyde 3-phosphate(2-) <=> proton + NADH(2-) + 3-phosphonato-D-glyceroyl phosphate(4-) | cytoplasm | 1.2.1.12 | GAPDHS or GAPDH | 10714828
phosphoglycerate kinase | ATP(4-) + 3-phosphonato-D-glycerate(3-) <=> ADP(3-) + 3-phosphonato-D-glyceroyl phosphate(4-) | cytoplasm | 2.7.2.3 | PGK1 or PGK2 | -
pyruvate dehydrogenase | coenzyme A(4-) + NAD(1-) + pyruvate => carbon dioxide + NADH(2-) + acetyl-CoA(4-) | mitochondrion | 2.3.1.12 | (PDHX and DLAT and DLD and PDHA1 and PDHB) or (PDHX and DLAT and DLD and PDHA2 and PDHB) | 12372595, 16436377
glucose-6-phosphate isomerase | D-glucopyranose 6-phosphate(2-) <=> D-fructose 6-phosphate(2-) | cytoplasm | 5.3.1.9 | GPI | 19064002, 2241164, 8530082
phosphoglycerate mutase | 2-phosphonato-D-glycerate(3-) <=> 3-phosphonato-D-glycerate(3-) | cytoplasm | 5.4.2.1 | BPGM or PGAM1 or PGAM2 | 254224, 28245076, 28245077

Genes: ACSS2, AACS, ENO1, ENO3, ENO2, GAPDHS, GAPDH, PDHX, DLAT, DLD, PDHA1, PDHB, PDHA2, GPI, PGK1, PGK2, BPGM, PGAM1, PGAM2, PKLR

Subsystem: Glycolysis/gluconeogenesis